A KEGG organism pathway
Organism: Ornithinimicrobium ciconiae (Prokaryotes > Bacteria > Actinomycetota > Ornithinimicrobium) (part 7 of 7)
Genes are placed on KEGG's reference pathway by orthology. The organism may not use every step.

## Further reactions
  N-Methylhydantoin <=> N-Carbamoylsarcosine. ATP + N-Methylhydantoin + 2 H2O <=> ADP + Orthophosphate + N-Carbamoylsarcosine (R03187, EC 3.5.2.14). Catalysed by N-methylhydantoinase A: FNH13_08160; N-methylhydantoinase B: FNH13_08165.
  L-Glutamate 5-semialdehyde <=> L-Glutamate. L-Glutamate 5-semialdehyde + NAD+ + H2O <=> L-Glutamate + NADH + H+ (R00245, EC 1.2.1.88). Catalysed by 1-pyrroline-5-carboxylate dehydrogenase: FNH13_06490, pruA.
  sn-Glycerol 3-phosphate <=> Glycerol. sn-Glycerol 3-phosphate + H2O <=> Glycerol + Orthophosphate (R00841, EC 3.1.3.21). Catalysed by glycerol-1-phosphatase: FNH13_11900.
  sn-Glycerol 3-phosphate <=> Glycerone phosphate. sn-Glycerol 3-phosphate + NAD+ <=> Glycerone phosphate + NADH + H+ (R00842, EC 1.1.1.94). Catalysed by glycerol-3-phosphate dehydrogenase (NAD(P)+): FNH13_13225.
  sn-Glycerol 3-phosphate <=> Glycerone phosphate. sn-Glycerol 3-phosphate + NADP+ <=> Glycerone phosphate + NADPH + H+ (R00844, EC 1.1.1.94). Catalysed by glycerol-3-phosphate dehydrogenase (NAD(P)+): FNH13_13225.
  sn-Glycerol 3-phosphate <=> Glycerol. ATP + Glycerol <=> ADP + sn-Glycerol 3-phosphate (R00847, EC 2.7.1.30). Catalysed by glycerol kinase: glpK (FNH13_12915).
  sn-Glycerol 3-phosphate <=> Glycerone phosphate. sn-Glycerol 3-phosphate + FAD <=> Glycerone phosphate + FADH2 (R00848, EC 1.1.5.3). Catalysed by glycerol-3-phosphate dehydrogenase: FNH13_12905.
  1,2-Diacyl-sn-glycerol <=> Phosphatidate. ATP + 1,2-Diacyl-sn-glycerol <=> ADP + Phosphatidate (R02240, EC 2.7.1.107). Catalysed by diacylglycerol kinase (ATP): FNH13_10820.
  Diglucosyldiacylglycerol <=> Glycerophosphoglycoglycerolipid. Phosphatidylglycerol + Diglucosyldiacylglycerol <=> 1,2-Diacyl-sn-glycerol + Glycerophosphoglycoglycerolipid (R05081, EC 2.7.8.20). Catalysed by lipoteichoic acid synthase: FNH13_07310.
  alpha-Kojibiosyldiacylglycerol <=> Glycerophosphoglycoglycerolipid. Phosphatidylglycerol + alpha-Kojibiosyldiacylglycerol <=> 1,2-Diacyl-sn-glycerol + Glycerophosphoglycoglycerolipid (R10849, EC 2.7.8.20). Catalysed by lipoteichoic acid synthase: FNH13_07310.
  N-Acetyl-D-glucosamine 6-phosphate <=> D-Glucosamine 6-phosphate. N-Acetyl-D-glucosamine 6-phosphate + H2O <=> D-Glucosamine 6-phosphate + Acetate (R02059, EC 3.5.1.25). Catalysed by N-acetylglucosamine-6-phosphate deacetylase: FNH13_04935.
  N-Acetyl-D-glucosamine 6-phosphate <=> N-Acetyl-D-mannosamine 6-phosphate (R02087, EC 5.1.3.9). Catalysed by N-acylglucosamine-6-phosphate 2-epimerase: FNH13_04925.
  1-Aminocyclopropane-1-carboxylate <=> 2-Oxobutanoate. 1-Aminocyclopropane-1-carboxylate + H2O <=> 2-Oxobutanoate + Ammonia (R00997, EC 3.5.99.7). Catalysed by 1-aminocyclopropane-1-carboxylate deaminase: FNH13_00585.
  CDP-diacylglycerol <=> Phosphatidylglycerophosphate. CDP-diacylglycerol + sn-Glycerol 3-phosphate <=> CMP + Phosphatidylglycerophosphate (R01801, EC 2.7.8.5). Catalysed by CDP-diacylglycerol---glycerol-3-phosphate 3-phosphatidyltransferase: pgsA (FNH13_13930).
  CDP-diacylglycerol + Phosphatidylglycerol <=> Cardiolipin. Phosphatidylglycerol + CDP-diacylglycerol <=> Cardiolipin + CMP (R02030, EC 2.7.8.41). Catalysed by cardiolipin synthase (CMP-forming): FNH13_10380.
  Cardiolipin <=> Phosphatidylglycerol. 2 Phosphatidylglycerol <=> Cardiolipin + Glycerol (R07390, EC 2.7.8.-). Catalysed by cardiolipin synthase A/B: FNH13_04130, FNH13_05910.
  D-Glucose 6-phosphate <=> D-Glucose. ATP + D-Glucose <=> ADP + D-Glucose 6-phosphate (R00299, EC 2.7.1.2). Catalysed by glucokinase: FNH13_07600, FNH13_08670, FNH13_08675.
  D-Glucose 6-phosphate <=> D-Fructose 6-phosphate (R00771, EC 5.3.1.9). Catalysed by glucose-6-phosphate isomerase: FNH13_11300; glucose/mannose-6-phosphate isomerase: FNH13_13635.
  D-Glucose 6-phosphate <=> 1D-myo-Inositol 3-phosphate (R07324, EC 5.5.1.4). Catalysed by myo-inositol-1-phosphate synthase: FNH13_01270.
  Glutathione <=> Cys-Gly. Glutathione + H2O <=> Cys-Gly + L-Glutamate (R00494, EC 3.4.19.13). Catalysed by gamma-glutamyltranspeptidase / glutathione hydrolase: FNH13_14955, FNH13_16060, FNH13_17105.
  Cys-Gly <=> Glycine + L-Cysteine. Cys-Gly + H2O <=> L-Cysteine + Glycine (R00899, EC 3.4.11.1, 3.4.11.2). Catalysed by leucyl aminopeptidase: FNH13_08465; aminopeptidase N: pepN (FNH13_04815), pepN (FNH13_11765), pepN (FNH13_14410).
  Glutathione <=> (5-L-Glutamyl)-L-amino acid. Glutathione + L-Amino acid <=> Cys-Gly + (5-L-Glutamyl)-L-amino acid (R01262, EC 2.3.2.2). Catalysed by gamma-glutamyltranspeptidase / glutathione hydrolase: FNH13_14955, FNH13_16060, FNH13_17105.
  R-S-Glutathione <=> R-S-Cysteinylglycine. R-S-Glutathione + H2O <=> R-S-Cysteinylglycine + L-Glutamate (R03916, EC 2.3.2.2). Catalysed by gamma-glutamyltranspeptidase / glutathione hydrolase: FNH13_14955, FNH13_16060, FNH13_17105.
  R-S-Cysteinylglycine <=> S-Substituted L-cysteine. R-S-Cysteinylglycine + H2O <=> S-Substituted L-cysteine + Glycine (R04951, EC 3.4.11.1, 3.4.11.2). Catalysed by leucyl aminopeptidase: FNH13_08465; aminopeptidase N: pepN.
  Glutathione disulfide <=> Glutathione. 2 Glutathione + NADP+ <=> Glutathione disulfide + NADPH + H+ (R00115, EC 1.8.1.7). Catalysed by glutathione reductase (NADPH): FNH13_07035.
  Glutathione disulfide <=> Glutathione. Hydrogen peroxide + 2 Glutathione <=> Glutathione disulfide + 2 H2O (R00274, EC 1.11.1.9). Catalysed by glutathione peroxidase: FNH13_00330.
  Peptide <=> L-Proline. Peptide + H2O <=> L-Proline + Peptide (R00135, EC 3.4.11.5). Catalysed by proline iminopeptidase: FNH13_00965.
  (R)-Malate <=> Pyruvate. (R)-Malate + NAD+ <=> Pyruvate + CO2 + NADH + H+ (R00215, EC 1.1.1.83). Catalysed by tartrate dehydrogenase/decarboxylase / D-malate dehydrogenase: FNH13_02130.
  Nitrile <=> Ammonia. Nitrile + 2 H2O <=> Carboxylate + Ammonia (R00540, EC 3.5.5.1). Catalysed by nitrilase: FNH13_09825.
  L-Asparagine <=> L-Aspartate. ATP + L-Aspartate + L-Glutamine + H2O <=> AMP + Diphosphate + L-Asparagine + L-Glutamate (R00578, EC 6.3.5.4). Catalysed by asparagine synthase (glutamine-hydrolysing): asnB (FNH13_03055).
  ITP <=> IMP. ITP + H2O <=> IMP + Diphosphate (R00720, EC 3.6.1.66). Catalysed by XTP/dITP diphosphohydrolase: rdgB.
  ITP <=> IDP. ATP + IDP <=> ADP + ITP (R00722, EC 2.7.4.6). Catalysed by nucleoside-diphosphate kinase: FNH13_14190.
  Dolichyl phosphate D-mannose <=> GDP-mannose + Dolichyl phosphate. GDP-mannose + Dolichyl phosphate <=> GDP + Dolichyl phosphate D-mannose (R01009, EC 2.4.1.83). Catalysed by dolichol-phosphate mannosyltransferase: FNH13_10760.
  D-Ribose <=> D-Ribose 5-phosphate. ATP + D-Ribose <=> ADP + D-Ribose 5-phosphate (R01051, EC 2.7.1.15). Catalysed by ribokinase: FNH13_15110, FNH13_15245.
  O-Acetyl-L-homoserine <=> L-Homocysteine. O-Acetyl-L-homoserine + Hydrogen sulfide <=> L-Homocysteine + Acetate (R01287, EC 2.5.1.49). Catalysed by O-acetylhomoserine (thiol)-lyase: FNH13_03495.
  Cob(I)alamin <=> Cobamide coenzyme. ATP + Cob(I)alamin <=> Triphosphate + Cobamide coenzyme (R01492, EC 2.5.1.17). Catalysed by cob(I)alamin adenosyltransferase: FNH13_01870, FNH13_16070.
  Deoxycytidine <=> dCMP. dCMP + H2O <=> Deoxycytidine + Orthophosphate (R01664, EC 3.1.3.5). Catalysed by 5'-nucleotidase: FNH13_01670; 5'-nucleotidase: FNH13_18550.
  Pyridoxal <=> Pyridoxamine. Pyridoxamine + H2O + Oxygen <=> Pyridoxal + Ammonia + Hydrogen peroxide (R01710, EC 1.4.3.5). Catalysed by pyridoxamine 5'-phosphate oxidase: pdxH.
  Pyridoxal <=> Pyridoxine. Pyridoxine + Oxygen <=> Pyridoxal + Hydrogen peroxide (R01711, EC 1.4.3.5). Catalysed by pyridoxamine 5'-phosphate oxidase: pdxH.
  (R)-S-Lactoylglutathione <=> (R)-Lactate. (R)-S-Lactoylglutathione + H2O <=> Glutathione + (R)-Lactate (R01736, EC 3.1.2.6). Catalysed by hydroxyacylglutathione hydrolase: FNH13_01990, FNH13_10220, FNH13_15100.
  O-Acetyl-L-homoserine <=> L-Homoserine. Acetyl-CoA + L-Homoserine <=> CoA + O-Acetyl-L-homoserine (R01776, EC 2.3.1.31). Catalysed by homoserine O-acetyltransferase/O-succinyltransferase: FNH13_03335, FNH13_03490.
  O-Acetyl-L-homoserine <=> L-Homocysteine. O-Acetyl-L-homoserine + Thiosulfate + Thioredoxin + H+ <=> L-Homocysteine + Sulfite + Thioredoxin disulfide + Acetate (R02026). Catalysed by cystathionine gamma-synthase: FNH13_00180, FNH13_12120; O-acetylhomoserine (thiol)-lyase: FNH13_03495.
  Imidazole-4-acetaldehyde <=> Imidazole-4-acetate. Imidazole-4-acetaldehyde + NAD+ + H2O <=> Imidazole-4-acetate + NADH + H+ (R04065, EC 1.2.1.3). Catalysed by aldehyde dehydrogenase (NAD+): FNH13_06190, FNH13_16185, FNH13_16210.
  Mannitol <=> D-Mannitol 1-phosphate. D-Mannitol 1-phosphate + H2O <=> Mannitol + Orthophosphate (R02167, EC 3.1.3.22). Catalysed by mannitol-1-/sugar-/sorbitol-6-phosphatase: FNH13_09865.
  Nicotinamide-beta-riboside <=> Nicotinamide. Nicotinamide-beta-riboside + Orthophosphate <=> Nicotinamide + alpha-D-Ribose 1-phosphate (R02294, EC 2.4.2.1). Catalysed by purine-nucleoside phosphorylase: FNH13_06275; purine-nucleoside phosphorylase: deoD.
  Nicotinamide-beta-riboside <=> Nicotinamide D-ribonucleotide. Nicotinamide D-ribonucleotide + H2O <=> Nicotinamide-beta-riboside + Orthophosphate (R02323, EC 3.1.3.5). Catalysed by 5'-nucleotidase: FNH13_01670; 5'-nucleotidase: FNH13_18550.
  Nicotinamide D-ribonucleotide <=> NAD+. NAD+ + H2O <=> AMP + Nicotinamide D-ribonucleotide (R00103, EC 3.6.1.22). Catalysed by NAD+ diphosphatase: nudC.
  Nicotinamide D-ribonucleotide <=> NAD+. ATP + Nicotinamide D-ribonucleotide <=> Diphosphate + NAD+ (R00137, EC 2.7.7.18). Catalysed by nicotinate-nucleotide adenylyltransferase: FNH13_12670.
  Nicotinamide D-ribonucleotide <=> Nicotinate D-ribonucleotide. Nicotinamide D-ribonucleotide + H2O <=> Nicotinate D-ribonucleotide + Ammonia (R02322, EC 3.5.1.42). Catalysed by nicotinamide-nucleotide amidase: FNH13_13925.
  Deoxycytidine <=> Deoxyuridine. Deoxycytidine + H2O <=> Deoxyuridine + Ammonia (R02485, EC 3.5.4.5). Catalysed by cytidine deaminase: FNH13_06125.
  Deoxyuridine <=> dUMP. ATP + Deoxyuridine <=> ADP + dUMP (R02099, EC 2.7.1.21). Catalysed by thymidine kinase: FNH13_08965, FNH13_10100.
  Deoxyuridine <=> dUMP. dUMP + H2O <=> Deoxyuridine + Orthophosphate (R02102, EC 3.1.3.5). Catalysed by 5'-nucleotidase: FNH13_01670; 5'-nucleotidase: FNH13_18550.
  Deoxyuridine <=> Uracil. Deoxyuridine + Orthophosphate <=> Uracil + 2-Deoxy-D-ribose 1-phosphate (R02484, EC 2.4.2.4, 2.4.2.1). Catalysed by thymidine phosphorylase: FNH13_06140; purine-nucleoside phosphorylase: FNH13_06275; purine-nucleoside phosphorylase: deoD.
  beta-D-Fructose 6-phosphate <=> alpha-D-Glucose 6-phosphate. alpha-D-Glucose 6-phosphate <=> beta-D-Fructose 6-phosphate (R02740, EC 5.3.1.9). Catalysed by glucose-6-phosphate isomerase: FNH13_11300; glucose/mannose-6-phosphate isomerase: FNH13_13635.
  2-Deoxy-D-ribose 5-phosphate <=> D-Glyceraldehyde 3-phosphate. 2-Deoxy-D-ribose 5-phosphate <=> D-Glyceraldehyde 3-phosphate + Acetaldehyde (R01066, EC 4.1.2.4). Catalysed by deoxyribose-phosphate aldolase: deoC (FNH13_06195).
  2-Deoxy-D-ribose 5-phosphate <=> Deoxyribose. 2-Deoxy-D-ribose 5-phosphate + ADP <=> Deoxyribose + ATP (R02750, EC 2.7.1.15). Catalysed by ribokinase: FNH13_15110, FNH13_15245.
  3-Oxoacyl-[acyl-carrier protein] <=> (3R)-3-Hydroxyacyl-[acyl-carrier protein]. (3R)-3-Hydroxyacyl-[acyl-carrier protein] + NADP+ <=> 3-Oxoacyl-[acyl-carrier protein] + NADPH + H+ (R02767, EC 1.1.1.100). Catalysed by 3-oxoacyl-[acyl-carrier protein] reductase: FNH13_03940, FNH13_04870, FNH13_06335, FNH13_11160, FNH13_11200.
  UDP-N-acetylmuramoyl-L-alanine <=> UDP-N-acetylmuramoyl-L-alanyl-D-glutamate. ATP + UDP-N-acetylmuramoyl-L-alanine + D-Glutamate <=> ADP + Orthophosphate + UDP-N-acetylmuramoyl-L-alanyl-D-glutamate (R02783, EC 6.3.2.9). Catalysed by UDP-N-acetylmuramoylalanine--D-glutamate ligase: FNH13_08085.
  UDP-N-acetylmuramoyl-L-alanyl-gamma-D-glutamyl-L-lysine <=> UDPMurNAc(oyl-L-Ala-D-gamma-Glu-L-Lys-D-Ala-D-Ala). ATP + UDP-N-acetylmuramoyl-L-alanyl-gamma-D-glutamyl-L-lysine + D-Alanyl-D-alanine <=> ADP + Orthophosphate + UDPMurNAc(oyl-L-Ala-D-gamma-Glu-L-Lys-D-Ala-D-Ala) (R04573, EC 6.3.2.10). Catalysed by UDP-N-acetylmuramoyl-tripeptide--D-alanyl-D-alanine ligase: FNH13_08075.
  UDPMurNAc(oyl-L-Ala-D-gamma-Glu-L-Lys-D-Ala-D-Ala) <=> MurAc(oyl-L-Ala-D-gamma-Glu-L-Lys-D-Ala-D-Ala)-diphospho-undecaprenol. UDPMurNAc(oyl-L-Ala-D-gamma-Glu-L-Lys-D-Ala-D-Ala) + di-trans,poly-cis-Undecaprenyl phosphate <=> UMP + MurAc(oyl-L-Ala-D-gamma-Glu-L-Lys-D-Ala-D-Ala)-diphospho-undecaprenol (R05629, EC 2.7.8.13). Catalysed by phospho-N-acetylmuramoyl-pentapeptide-transferase: FNH13_08080.
  MurAc(oyl-L-Ala-D-gamma-Glu-L-Lys-D-Ala-D-Ala)-diphospho-undecaprenol <=> Undecaprenyl-diphospho-N-acetylmuramoyl-(N-acetylglucosamine)-L-alanyl-gamma-D-glutamyl-L-lysyl-D-alanyl-D-alanine. MurAc(oyl-L-Ala-D-gamma-Glu-L-Lys-D-Ala-D-Ala)-diphospho-undecaprenol + UDP-N-acetyl-alpha-D-glucosamine <=> Undecaprenyl-diphospho-N-acetylmuramoyl-(N-acetylglucosamine)-L-alanyl-gamma-D-glutamyl-L-lysyl-D-alanyl-D-alanine + UDP (R05662, EC 2.4.1.227). Catalysed by UDP-N-acetylglucosamine--N-acetylmuramyl-(pentapeptide) pyrophosphoryl-undecaprenol N-acetylglucosamine transferase: FNH13_01175, murG.
  Undecaprenyl-diphospho-N-acetylmuramoyl-(N-acetylglucosamine)-L-alanyl-gamma-D-glutamyl-L-lysyl-D-alanyl-D-alanine <=> Undecaprenyl-diphospho-N-acetylmuramoyl-(N-acetylglucosamine)-L-alanyl-D-isoglutaminyl-L-lysyl-D-alanyl-D-alanine. ATP + Undecaprenyl-diphospho-N-acetylmuramoyl-(N-acetylglucosamine)-L-alanyl-gamma-D-glutamyl-L-lysyl-D-alanyl-D-alanine + Ammonia <=> ADP + Orthophosphate + Undecaprenyl-diphospho-N-acetylmuramoyl-(N-acetylglucosamine)-L-alanyl-D-isoglutaminyl-L-lysyl-D-alanyl-D-alanine (R05030, EC 6.3.5.13). Catalysed by lipid II isoglutaminyl synthase (glutamine-hydrolysing): FNH13_05975; lipid II isoglutaminyl synthase (glutamine-hydrolysing): FNH13_05970.
  XTP <=> Xanthosine 5'-phosphate. XTP + H2O <=> Xanthosine 5'-phosphate + Diphosphate (R02720, EC 3.6.1.66). Catalysed by XTP/dITP diphosphohydrolase: rdgB.
  Pantetheine <=> Pantetheine 4'-phosphate. ATP + Pantetheine <=> ADP + Pantetheine 4'-phosphate (R02971, EC 2.7.1.33). Catalysed by type I pantothenate kinase: FNH13_16335.
  Reduced coenzyme F420 <=> Coenzyme F420. Coenzyme F420 + Hydrogen <=> Reduced coenzyme F420 (R03025, EC 1.12.98.1). Catalysed by coenzyme F420 hydrogenase subunit beta: FNH13_03090.
  UDP-N-acetylmuramoyl-L-alanine <=> UDP-N-acetylmuramate. ATP + UDP-N-acetylmuramate + L-Alanine <=> ADP + Orthophosphate + UDP-N-acetylmuramoyl-L-alanine (R03193, EC 6.3.2.8). Catalysed by UDP-N-acetylmuramate--alanine ligase: FNH13_08100.
  O-Acetyl-L-homoserine <=> L-Cystathionine. O-Acetyl-L-homoserine + L-Cysteine <=> L-Cystathionine + Acetate (R03217, EC 2.5.1.48). Catalysed by cystathionine gamma-synthase: FNH13_00180, FNH13_12120.
  4-Trimethylammoniobutanal <=> 4-Trimethylammoniobutanoate. 4-Trimethylammoniobutanal + NAD+ + H2O <=> 4-Trimethylammoniobutanoate + NADH + H+ (R03283, EC 1.2.1.3). Catalysed by aldehyde dehydrogenase (NAD+): FNH13_06190, FNH13_16185, FNH13_16210.
  Carbamate <=> Carbamoyl phosphate. ATP + Carbamate <=> ADP + Carbamoyl phosphate (R01395, EC 2.7.2.2, 6.3.5.5). Catalysed by carbamate kinase: FNH13_00155; carbamoyl-phosphate synthase large subunit: carB; carbamoyl-phosphate synthase small subunit: carA.
  D-Allose 6-phosphate <=> D-Allulose 6-phosphate (R09030, EC 5.3.1.6). Catalysed by ribose 5-phosphate isomerase B: FNH13_05430, FNH13_14400.
  L-Selenocysteine <=> L-Alanine + Hydrogen selenide. L-Selenocysteine + Reduced acceptor <=> Hydrogen selenide + L-Alanine + Acceptor (R03599, EC 4.4.1.16). Catalysed by cysteine desulfurase / selenocysteine lyase: sufS (FNH13_11240).
  Hydrogen selenide <=> Selenophosphoric acid. ATP + Hydrogen selenide + H2O <=> AMP + Selenophosphoric acid + Orthophosphate (R03595, EC 2.7.9.3). Catalysed by selenide, water dikinase: selD (FNH13_09180).
  Selenophosphoric acid <=> L-Selenocysteinyl-tRNA(Sec). L-Seryl-tRNA(Sec) + Selenophosphoric acid <=> L-Selenocysteinyl-tRNA(Sec) + Orthophosphate (R08219, EC 2.9.1.1). Catalysed by L-seryl-tRNA(Ser) seleniumtransferase: FNH13_13725.
  Glutaminyl-tRNA <=> L-Glutamyl-tRNA(Gln). Glutaminyl-tRNA + L-Glutamate + Orthophosphate + ADP <=> L-Glutamyl-tRNA(Gln) + L-Glutamine + ATP + H2O (R03905, EC 6.3.5.7). Catalysed by aspartyl-tRNA(Asn)/glutamyl-tRNA(Gln) amidotransferase subunit A: FNH13_06315, FNH13_14095, gatA (FNH13_15820); aspartyl-tRNA(Asn)/glutamyl-tRNA(Gln) amidotransferase subunit B: gatB (FNH13_15815); aspartyl-tRNA(Asn)/glutamyl-tRNA(Gln) amidotransferase subunit C: gatC (FNH13_15825).
  3-Hydroxyisovaleryl-CoA <=> 3-Methylcrotonyl-CoA. 3-Hydroxyisovaleryl-CoA <=> 3-Methylcrotonyl-CoA + H2O (R04137, EC 4.2.1.17). Catalysed by enoyl-CoA hydratase: FNH13_15935.
  (2S,3S)-3-Hydroxy-2-methylbutanoyl-CoA <=> 2-Methylbut-2-enoyl-CoA. (2S,3S)-3-Hydroxy-2-methylbutanoyl-CoA <=> 2-Methylbut-2-enoyl-CoA + H2O (R04204, EC 4.2.1.17). Catalysed by enoyl-CoA hydratase: FNH13_15935.
  2-Methylbut-2-enoyl-CoA <=> (S)-2-Methylbutanoyl-CoA. (S)-2-Methylbutanoyl-CoA + Acceptor <=> 2-Methylbut-2-enoyl-CoA + Reduced acceptor (R03172, EC 1.3.8.5). Catalysed by short-chain 2-methylacyl-CoA dehydrogenase: FNH13_06405.
  Phenylpropanoate <=> cis-3-(Carboxy-ethyl)-3,5-cyclo-hexadiene-1,2-diol. Phenylpropanoate + Oxygen + NADH + H+ <=> cis-3-(Carboxy-ethyl)-3,5-cyclo-hexadiene-1,2-diol + NAD+ (R06782, EC 1.14.12.19). Catalysed by 3-phenylpropionate/trans-cinnamate dioxygenase ferredoxin reductase component: FNH13_09105; 3-phenylpropionate/trans-cinnamate dioxygenase ferredoxin component: FNH13_11250.
  5-Hydroxyindoleacetaldehyde <=> 5-Hydroxyindoleacetate. 5-Hydroxyindoleacetaldehyde + NAD+ + H2O <=> 5-Hydroxyindoleacetate + H+ + NADH (R04903, EC 1.2.1.3). Catalysed by aldehyde dehydrogenase (NAD+): FNH13_06190, FNH13_16185, FNH13_16210.
  L-Selenocysteine <=> L-Selenocystathionine. O-Phosphorylhomoserine + L-Selenocysteine <=> L-Selenocystathionine + Orthophosphate (R04944, EC 2.5.1.48). Catalysed by cystathionine gamma-synthase: FNH13_00180, FNH13_12120.
  L-Selenocystathionine <=> Selenohomocysteine. L-Selenocystathionine + H2O <=> Selenohomocysteine + Ammonia + Pyruvate (R04941, EC 4.4.1.13). Catalysed by cysteine-S-conjugate beta-lyase: FNH13_02825.
  Selenohomocysteine <=> L-Selenomethionine. Selenohomocysteine + 5-Methyltetrahydropteroyltri-L-glutamate <=> L-Selenomethionine + Tetrahydropteroyltri-L-glutamate (R09365, EC 2.1.1.13). Catalysed by 5-methyltetrahydrofolate--homocysteine methyltransferase: metH.
  L-Selenomethionine <=> Methaneselenol. L-Selenomethionine + H2O <=> Methaneselenol + Ammonia + 2-Oxobutanoate (R04770, EC 4.4.1.11). Catalysed by methionine-gamma-lyase: FNH13_17500.
  L-Selenomethionine <=> Selenomethionyl-tRNA(Met). ATP + L-Selenomethionine + tRNA(Met) <=> AMP + Diphosphate + Selenomethionyl-tRNA(Met) (R04773, EC 6.1.1.10). Catalysed by methionyl-tRNA synthetase: FNH13_16780.
  L-Selenocysteine <=> L-Selenocystathionine. O-Succinyl-L-homoserine + L-Selenocysteine <=> L-Selenocystathionine + Succinate (R04946, EC 2.5.1.48). Catalysed by cystathionine gamma-synthase: FNH13_00180, FNH13_12120.
  trans-3-Chloroacrylic acid <=> trans-3-Chloroallyl aldehyde. trans-3-Chloroallyl aldehyde + H2O <=> trans-3-Chloroacrylic acid + 2 H+ (R05237, EC 1.2.1.3). Catalysed by aldehyde dehydrogenase (NAD+): FNH13_06190, FNH13_16185, FNH13_16210.
  cis-3-Chloroacrylic acid <=> cis-3-Chloroallyl aldehyde. cis-3-Chloroallyl aldehyde + H2O <=> cis-3-Chloroacrylic acid + 2 H+ (R05238, EC 1.2.1.3). Catalysed by aldehyde dehydrogenase (NAD+): FNH13_06190, FNH13_16185, FNH13_16210.
  Chloroacetic acid <=> Chloroacetaldehyde. Chloroacetaldehyde + NAD+ + H2O <=> Chloroacetic acid + NADH + H+ (R05286, EC 1.2.1.3). Catalysed by aldehyde dehydrogenase (NAD+): FNH13_06190, FNH13_16185, FNH13_16210.
  2-Chloromaleylacetate <=> 2-Maleylacetate. 2-Chloromaleylacetate + NADH <=> 2-Maleylacetate + NAD+ + Cl- (R05355, EC 1.3.1.32). Catalysed by maleylacetate reductase: FNH13_06930.
  cis-2-Chloro-4-carboxymethylenebut-2-en-1,4-olide <=> 2-Chloromaleylacetate. cis-2-Chloro-4-carboxymethylenebut-2-en-1,4-olide + H2O <=> 2-Chloromaleylacetate (R05511, EC 3.1.1.45). Catalysed by carboxymethylenebutenolidase: FNH13_02290.
  4-Chlorocatechol <=> 5-Chloro-2-hydroxymuconic semialdehyde. 4-Chlorocatechol + Oxygen <=> 5-Chloro-2-hydroxymuconic semialdehyde (R05406, EC 1.13.11.2). Catalysed by catechol 2,3-dioxygenase: FNH13_09090.
  L-Allothreonine <=> Glycine. L-Allothreonine <=> Glycine + Acetaldehyde (R06171, EC 4.1.2.48). Catalysed by threonine aldolase: FNH13_08705.
  (R,R)-Tartaric acid <=> 2-Hydroxy-3-oxosuccinate. (R,R)-Tartaric acid + NAD+ <=> 2-Hydroxy-3-oxosuccinate + NADH + H+ (R06180, EC 1.1.1.93). Catalysed by tartrate dehydrogenase/decarboxylase / D-malate dehydrogenase: FNH13_02130.
  (R)-Lipoate <=> Lipoyl-AMP. ATP + (R)-Lipoate <=> Diphosphate + Lipoyl-AMP (R07770, EC 6.3.1.20). Catalysed by lipoate---protein ligase: FNH13_15785.
  4-Fluorocatechol <=> 3-Fluoro-cis,cis-muconate. 4-Fluorocatechol + Oxygen <=> 3-Fluoro-cis,cis-muconate (R08115, EC 1.13.11.1). Catalysed by catechol 1,2-dioxygenase: catA.
  4-Fluoromuconolactone <=> 2-Maleylacetate. 4-Fluoromuconolactone + H2O <=> 2-Maleylacetate + Hydrofluoric acid (R08121, EC 3.1.1.45). Catalysed by carboxymethylenebutenolidase: FNH13_02290.
  Linamarin <=> Acetone cyanohydrin. Linamarin + H2O <=> Acetone cyanohydrin + beta-D-Glucose (R10040, EC 3.2.1.21). Catalysed by beta-glucosidase: FNH13_11025; beta-glucosidase: FNH13_08805.
  (S)-2-Aminobutanoate <=> 2-Oxobutanoate. (S)-2-Aminobutanoate + 2-Oxoglutarate <=> 2-Oxobutanoate + L-Glutamate (R10991, EC 2.6.1.42). Catalysed by branched-chain amino acid aminotransferase: FNH13_10015, FNH13_15765.
  (R)-Lipoate <=> Enzyme N6-(lipoyl)lysine. ATP + (R)-Lipoate + [Lipoyl-carrier protein]-L-lysine <=> Protein N6-(lipoyl)lysine + AMP + Diphosphate (R11143, EC 6.3.1.20). Catalysed by lipoate---protein ligase: FNH13_15785.
  (R)-Lipoate <=> Lipoylprotein. ATP + (R)-Lipoate + Glycine cleavage system H <=> Lipoylprotein + AMP + Diphosphate (R12433, EC 6.3.1.20). Catalysed by lipoate---protein ligase: FNH13_15785.
  Dihydrolipoate <=> Dihydrolipoyl-AMP. ATP + Dihydrolipoate <=> Dihydrolipoyl-AMP + Diphosphate (R12434). Catalysed by lipoate---protein ligase: FNH13_15785.
  Daidzin <=> Daidzein. Daidzin + H2O <=> Daidzein + beta-D-Glucose (R13051, EC 3.2.1.21). Catalysed by beta-glucosidase: FNH13_11025; beta-glucosidase: FNH13_08805.
  Acyl-[acyl-carrier protein] + Malonyl-[acyl-carrier protein] <=> 3-Oxoacyl-[acyl-carrier protein] + CO2 + Acyl-carrier protein (R02768, EC 2.3.1.179). Catalysed by 3-oxoacyl-[acyl-carrier-protein] synthase II: fabF.

## Other genes on the map
  atpB (FNH13_16130): F0F1 ATP synthase subunit A [K02108]
  FNH13_16120: F0F1 ATP synthase subunit B [K02109]
  atpE (FNH13_16125): ATP synthase F0 subunit C [K02110]
  FNH13_16110: F0F1 ATP synthase subunit alpha [K02111; EC 7.1.2.2, 7.2.2.1]
  atpD (FNH13_16100): F0F1 ATP synthase subunit beta [K02112; EC 7.1.2.2, 7.2.2.1]
  FNH13_16115: F0F1 ATP synthase subunit delta [K02113]
  FNH13_16095: F0F1 ATP synthase subunit epsilon [K02114]
  FNH13_16105: F0F1 ATP synthase subunit gamma [K02115]
  ctaD (FNH13_08580): cytochrome c oxidase subunit I [K02274; EC 7.1.1.9]
  coxB (FNH13_08575): cytochrome c oxidase subunit II [K02275; EC 7.1.1.9]
  FNH13_08610: heme-copper oxidase subunit III [K02276; EC 7.1.1.9]
  nagB (FNH13_04930): glucosamine-6-phosphate deaminase [K02564; EC 3.5.99.6]
  FNH13_07605: glucosamine-6-phosphate deaminase [K02564; EC 3.5.99.6]
  FNH13_08070: penicillin-binding protein 2 [K03587; EC 3.4.16.4]
  FNH13_05805: NAD(P)/FAD-dependent oxidoreductase [K03885; EC 1.6.5.9]
  FNH13_08605: c-type cytochrome [K03889; EC 7.1.1.8]
  FNH13_08600: Rieske (2Fe-2S) protein [K03890; EC 7.1.1.8]
  FNH13_08595: ubiquinol-cytochrome c reductase cytochrome b subunit [K03891; EC 7.1.1.8]
  FNH13_01575: penicillin-binding protein 2 [K05364]
  mrdA (FNH13_14155): penicillin-binding protein 2 [K05515; EC 3.4.16.4]
  FNH13_17455: hypothetical protein [K07259; EC 3.4.16.4, 3.4.21.-]
  FNH13_02695: hypothetical protein [K07260; EC 3.4.17.14]
  FNH13_05820: M15 family metallopeptidase [K07260; EC 3.4.17.14]
  FNH13_05965: DoxX family protein [K16937; EC 1.8.5.2]
  FNH13_15140: hypothetical protein [K19200]
  FNH13_08585: cytochrome c oxidase subunit 4 [K27109; EC 7.1.1.9]

Name of this pathway: Metabolic pathways - Ornithinimicrobium ciconiae
KEGG pathway orz01100

## Modules complete in this genome
  Valine/isoleucine biosynthesis, pyruvate => valine / 2-oxobutanoate => isoleucine (M00019)
  Cysteine biosynthesis, serine => cysteine (M00021)
  C10-C20 isoprenoid biosynthesis, bacteria (M00364)
  C10-C20 isoprenoid biosynthesis, archaea (M00365)
  Histidine biosynthesis, PRPP => histidine (M00026)
  De novo purine biosynthesis, PRPP + glutamine => IMP (M00048)
  Adenine ribonucleotide biosynthesis, IMP => ADP,ATP (M00049)
  Guanine ribonucleotide biosynthesis, IMP => GDP,GTP (M00050)
  Pyrimidine ribonucleotide biosynthesis, UMP => UDP/UTP,CDP/CTP (M00052)
  beta-Oxidation, acyl-CoA synthesis (M00086)
  C1-unit interconversion, prokaryotes (M00140)
  NADH:quinone oxidoreductase, prokaryotes (M00144)
  Citrate cycle, first carbon oxidation, oxaloacetate => 2-oxoglutarate (M00010)
  Citrate cycle, second carbon oxidation, 2-oxoglutarate => oxaloacetate (M00011)
  Glyoxylate cycle (M00012)
  Glycolysis, core module involving three-carbon compounds (M00002)
  Gluconeogenesis, oxaloacetate => fructose-6P (M00003)
  Pentose phosphate pathway (Pentose phosphate cycle) (M00004)
  PRPP biosynthesis, ribose-5P => PRPP (M00005)
  Pentose phosphate pathway, oxidative phase, glucose-6P => ribulose-5P (M00006)
  Glycolysis (Embden-Meyerhof pathway), glucose => pyruvate (M00001)
  Pentose phosphate pathway, non-oxidative phase, fructose-6P => ribose-5P (M00007)
  Citrate cycle (TCA cycle, Krebs cycle) (M00009)
  Proline biosynthesis, glutamate => proline (M00015)
  Methionine biosynthesis, aspartate => homoserine => methionine (M00017)
  Threonine biosynthesis, aspartate => homoserine => threonine (M00018)
  Coenzyme A biosynthesis, pantothenate => CoA (M00120)
  Propanoyl-CoA metabolism, propanoyl-CoA => succinyl-CoA (M00741)
  Cytochrome bc1 complex respiratory unit (M00151)
  Cytochrome c oxidase, prokaryotes (M00155)
  UDP-Glc biosynthesis, Glc => UDP-Glc (M00549)
  Glycine cleavage system (M00621)
  Isoleucine biosynthesis, threonine => 2-oxobutanoate => isoleucine (M00570)
  F-type ATPase, prokaryotes and chloroplasts (M00157)
  Phosphate acetyltransferase-acetate kinase pathway, acetyl-CoA => acetate (M00579)
  Leucine biosynthesis, 2-oxoisovalerate => 2-oxoisocaproate (M00432)
  CAM (Crassulacean acid metabolism), dark (M00168)
  Pyruvate oxidation, pyruvate => acetyl-CoA (M00307)
  Arginine biosynthesis, ornithine => arginine (M00844)
  dTDP-L-Rha biosynthesis, Glc-1P => dTDP-L-Rha (M00793)
  Glycogen biosynthesis, glucose-1P => glycogen/starch (M00854)
  Lipoic acid biosynthesis, plants and bacteria, octanoyl-ACP => dihydrolipoyl-E2/H (M00881)
  Proline degradation, proline => glutamate (M00970)
  Proline metabolism (M00972)
  Guanine ribonucleotide degradation, GMP => Urate (M00959)
  Heme biosynthesis, bacteria, glutamyl-tRNA => coproporphyrin III => heme (M00926)
  UDP-GlcNAc biosynthesis, prokaryotes, Fru-6P => UDP-GlcNAc (M00909)
  Adenine ribonucleotide degradation, AMP => Urate (M00958)
  Pyridoxal phosphate biosynthesis, R5P + glyceraldehyde-3P + glutamine => pyridoxal-P (M00916)
  UDP-MurNAc biosynthesis, Fru-6P => UDP-MurNAc (M00995)
  GDP-Man biosynthesis, Fru-6P => GDP-Man (M01000)

## Related pathways
  Glycolysis / Gluconeogenesis; Citrate cycle (TCA cycle); Pentose phosphate pathway; Pentose and glucuronate interconversions; Fructose and mannose metabolism; Galactose metabolism; Ascorbate and aldarate metabolism; Fatty acid biosynthesis; Fatty acid degradation; Ubiquinone and other terpenoid-quinone biosynthesis; Oxidative phosphorylation; Arginine biosynthesis; Purine metabolism; Pyrimidine metabolism; Alanine, aspartate and glutamate metabolism; Glycine, serine and threonine metabolism; Monobactam biosynthesis; Cysteine and methionine metabolism; Valine, leucine and isoleucine degradation; Valine, leucine and isoleucine biosynthesis; Lysine biosynthesis; Lysine degradation; Penicillin and cephalosporin biosynthesis; Arginine and proline metabolism; Carbapenem biosynthesis; Histidine metabolism; Tyrosine metabolism; Phenylalanine metabolism; Chlorocyclohexane and chlorobenzene degradation; Benzoate degradation; Fluorobenzoate degradation; Tryptophan metabolism; Phenylalanine, tyrosine and tryptophan biosynthesis; Novobiocin biosynthesis; beta-Alanine metabolism; Taurine and hypotaurine metabolism; Selenocompound metabolism; Cyanoamino acid metabolism; D-Amino acid metabolism; Glutathione metabolism; Starch and sucrose metabolism; Other types of O-glycan biosynthesis; Mannose type O-glycan biosynthesis; Amino sugar and nucleotide sugar metabolism; Streptomycin biosynthesis; Polyketide sugar unit biosynthesis; Acarbose and validamycin biosynthesis; O-Antigen nucleotide sugar biosynthesis; O-Antigen repeat unit biosynthesis; Exopolysaccharide biosynthesis; Peptidoglycan biosynthesis; Teichoic acid biosynthesis; Glycerolipid metabolism; Inositol phosphate metabolism; Glycerophospholipid metabolism; alpha-Linolenic acid metabolism; Sphingolipid metabolism; Pyruvate metabolism; Xylene degradation; Toluene degradation; Chloroalkane and chloroalkene degradation; Aminobenzoate degradation; Glyoxylate and dicarboxylate metabolism; Propanoate metabolism; Styrene degradation; Butanoate metabolism; C5-Branched dibasic acid metabolism; One carbon pool by folate; Methane metabolism; Thiamine metabolism; Riboflavin metabolism; Vitamin B6 metabolism; Nicotinate and nicotinamide metabolism; Pantothenate and CoA biosynthesis; Biotin metabolism; Lipoic acid metabolism; Folate biosynthesis; Porphyrin metabolism; Terpenoid backbone biosynthesis; Limonene degradation; Carotenoid biosynthesis; Pinene, camphor and geraniol degradation; Nitrogen metabolism; Sulfur metabolism; Caprolactam degradation; Degradation of flavonoids; Biosynthesis of various plant secondary metabolites; Biosynthesis of unsaturated fatty acids; Biosynthesis of enediyne antibiotics
